Inositol phosphate metabolism in Saccharomyces cerevisiae S288C (part 2 of 2)
Subsystem of The Consensus Genome-Scale Metabolic Model of Yeast (hongzhonglu/digital_cell_course), a genome-scale metabolic model of Saccharomyces cerevisiae S288C. It holds 138 reactions and 12 genes.

73. PI 3,5-P2 phosphatase (1-18:1, 2-16:1), cytoplasm, EC 3.1.3.-, 3.1.3.36
   H2O + 1-phosphatidyl-1D-myo-inositol 3,5-bisphosphate (1-18:1, 2-16:1) -> 2 H+ + phosphate + 1-phosphatidyl-1D-myo-inositol 3-phosphate (1-18:1, 2-16:1)  (cytoplasm)
   Genes: INP52 [YNL106C] or INP53 [YOR109W]
   Evidence: PMID 22345606
   Note: model.S(601,1861) curated (PR #222)

74. PI 3-P phosphatase (1-18:1, 2-16:1), cytoplasm, EC 3.1.3.-, 3.1.3.36, 3.1.3.64
   H2O + 1-phosphatidyl-1D-myo-inositol 3-phosphate (1-18:1, 2-16:1) -> 2 H+ + phosphate + 1-phosphatidyl-1D-myo-inositol (1-18:1, 2-16:1)  (cytoplasm)
   Genes: YMR1 [YJR110W] or INP52 [YNL106C] or INP53 [YOR109W]
   Evidence: PMID 22345606
   Note: model.S(601,1797) curated (PR #222)

75. PI 3,5-P2 phosphatase (1-16:0, 2-18:1), cytoplasm, EC 3.1.3.-, 3.1.3.36
   H2O + 1-phosphatidyl-1D-myo-inositol 3,5-bisphosphate (1-16:0, 2-18:1) -> 2 H+ + phosphate + 1-phosphatidyl-1D-myo-inositol 3-phosphate (1-16:0, 2-18:1)  (cytoplasm)
   Genes: INP52 [YNL106C] or INP53 [YOR109W]
   Evidence: PMID 22345606
   Note: model.S(601,1862) curated (PR #222)

76. PI 3-P phosphatase (1-16:0, 2-18:1), cytoplasm, EC 3.1.3.-, 3.1.3.36, 3.1.3.64
   H2O + 1-phosphatidyl-1D-myo-inositol 3-phosphate (1-16:0, 2-18:1) -> 2 H+ + phosphate + 1-phosphatidyl-1D-myo-inositol (1-16:0, 2-18:1)  (cytoplasm)
   Genes: YMR1 [YJR110W] or INP52 [YNL106C] or INP53 [YOR109W]
   Evidence: PMID 22345606
   Note: model.S(601,1798) curated (PR #222)

77. PI 3,5-P2 phosphatase (1-16:1, 2-18:1), cytoplasm, EC 3.1.3.-, 3.1.3.36
   H2O + 1-phosphatidyl-1D-myo-inositol 3,5-bisphosphate (1-16:1, 2-18:1) -> 2 H+ + phosphate + 1-phosphatidyl-1D-myo-inositol 3-phosphate (1-16:1, 2-18:1)  (cytoplasm)
   Genes: INP52 [YNL106C] or INP53 [YOR109W]
   Evidence: PMID 22345606
   Note: model.S(601,1863) curated (PR #222)

78. PI 3-P phosphatase (1-16:1, 2-18:1), cytoplasm, EC 3.1.3.-, 3.1.3.36, 3.1.3.64
   H2O + 1-phosphatidyl-1D-myo-inositol 3-phosphate (1-16:1, 2-18:1) -> 2 H+ + phosphate + 1-phosphatidyl-1D-myo-inositol (1-16:1, 2-18:1)  (cytoplasm)
   Genes: YMR1 [YJR110W] or INP52 [YNL106C] or INP53 [YOR109W]
   Evidence: PMID 22345606
   Note: model.S(601,1799) curated (PR #222)

79. PI 3,5-P2 phosphatase (1-18:0, 2-18:1), cytoplasm, EC 3.1.3.-, 3.1.3.36
   H2O + 1-phosphatidyl-1D-myo-inositol 3,5-bisphosphate (1-18:0, 2-18:1) -> 2 H+ + phosphate + 1-phosphatidyl-1D-myo-inositol 3-phosphate (1-18:0, 2-18:1)  (cytoplasm)
   Genes: INP52 [YNL106C] or INP53 [YOR109W]
   Evidence: PMID 22345606
   Note: model.S(601,1864) curated (PR #222)

80. PI 3-P phosphatase (1-18:0, 2-18:1), cytoplasm, EC 3.1.3.-, 3.1.3.36, 3.1.3.64
   H2O + 1-phosphatidyl-1D-myo-inositol 3-phosphate (1-18:0, 2-18:1) -> 2 H+ + phosphate + 1-phosphatidyl-1D-myo-inositol (1-18:0, 2-18:1)  (cytoplasm)
   Genes: YMR1 [YJR110W] or INP52 [YNL106C] or INP53 [YOR109W]
   Evidence: PMID 22345606
   Note: model.S(601,1800) curated (PR #222)

81. PI 3,5-P2 phosphatase (1-18:1, 2-18:1), cytoplasm, EC 3.1.3.-, 3.1.3.36
   H2O + 1-phosphatidyl-1D-myo-inositol 3,5-bisphosphate (1-18:1, 2-18:1) -> 2 H+ + phosphate + 1-phosphatidyl-1D-myo-inositol 3-phosphate (1-18:1, 2-18:1)  (cytoplasm)
   Genes: INP52 [YNL106C] or INP53 [YOR109W]
   Evidence: PMID 22345606
   Note: model.S(601,1865) curated (PR #222)

82. PI 3-P phosphatase (1-18:1, 2-18:1), cytoplasm, EC 3.1.3.-, 3.1.3.36, 3.1.3.64
   H2O + 1-phosphatidyl-1D-myo-inositol 3-phosphate (1-18:1, 2-18:1) -> 2 H+ + phosphate + 1-phosphatidyl-1D-myo-inositol (1-18:1, 2-18:1)  (cytoplasm)
   Genes: YMR1 [YJR110W] or INP52 [YNL106C] or INP53 [YOR109W]
   Evidence: PMID 22345606
   Note: model.S(601,1801) curated (PR #222)

83. PI 4,5-P2 phosphatase (1-16:0, 2-16:1), cytoplasm, EC 3.1.3.-, 3.1.3.36
   H2O + 1-phosphatidyl-1D-myo-inositol 4,5-bisphosphate (1-16:0, 2-16:1) -> 2 H+ + phosphate + 1-phosphatidyl-1D-myo-inositol 4-phosphate (1-16:0, 2-16:1)  (cytoplasm)
   Genes: INP51 [YIL002C] or INP52 [YNL106C] or INP53 [YOR109W]
   Evidence: PMID 22345606
   Note: model.S(601,1874) curated (PR #222)

84. PI 4-P phosphatase (1-16:0, 2-16:1), cytoplasm, EC 3.1.3.-, 3.1.3.36
   H2O + 1-phosphatidyl-1D-myo-inositol 4-phosphate (1-16:0, 2-16:1) -> 2 H+ + phosphate + 1-phosphatidyl-1D-myo-inositol (1-16:0, 2-16:1)  (cytoplasm)
   Genes: INP52 [YNL106C] or INP53 [YOR109W]
   Evidence: PMID 22345606
   Note: model.S(601,1826) curated (PR #222)

85. PI 4,5-P2 phosphatase (1-16:1, 2-16:1), cytoplasm, EC 3.1.3.-, 3.1.3.36
   H2O + 1-phosphatidyl-1D-myo-inositol 4,5-bisphosphate (1-16:1, 2-16:1) -> 2 H+ + phosphate + 1-phosphatidyl-1D-myo-inositol 4-phosphate (1-16:1, 2-16:1)  (cytoplasm)
   Genes: INP51 [YIL002C] or INP52 [YNL106C] or INP53 [YOR109W]
   Evidence: PMID 22345606
   Note: model.S(601,1875) curated (PR #222)

86. PI 4-P phosphatase (1-16:1, 2-16:1), cytoplasm, EC 3.1.3.-, 3.1.3.36
   H2O + 1-phosphatidyl-1D-myo-inositol 4-phosphate (1-16:1, 2-16:1) -> 2 H+ + phosphate + 1-phosphatidyl-1D-myo-inositol (1-16:1, 2-16:1)  (cytoplasm)
   Genes: INP52 [YNL106C] or INP53 [YOR109W]
   Evidence: PMID 22345606
   Note: model.S(601,1827) curated (PR #222)

87. PI 4,5-P2 phosphatase (1-18:0, 2-16:1), cytoplasm, EC 3.1.3.-, 3.1.3.36
   H2O + 1-phosphatidyl-1D-myo-inositol 4,5-bisphosphate (1-18:0, 2-16:1) -> 2 H+ + phosphate + 1-phosphatidyl-1D-myo-inositol 4-phosphate (1-18:0, 2-16:1)  (cytoplasm)
   Genes: INP51 [YIL002C] or INP52 [YNL106C] or INP53 [YOR109W]
   Evidence: PMID 22345606
   Note: model.S(601,1876) curated (PR #222)

88. PI 4-P phosphatase (1-18:0, 2-16:1), cytoplasm, EC 3.1.3.-, 3.1.3.36
   H2O + 1-phosphatidyl-1D-myo-inositol 4-phosphate (1-18:0, 2-16:1) -> 2 H+ + phosphate + 1-phosphatidyl-1D-myo-inositol (1-18:0, 2-16:1)  (cytoplasm)
   Genes: INP52 [YNL106C] or INP53 [YOR109W]
   Evidence: PMID 22345606
   Note: model.S(601,1828) curated (PR #222)

89. PI 4,5-P2 phosphatase (1-18:1, 2-16:1), cytoplasm, EC 3.1.3.-, 3.1.3.36
   H2O + 1-phosphatidyl-1D-myo-inositol 4,5-bisphosphate (1-18:1, 2-16:1) -> 2 H+ + phosphate + 1-phosphatidyl-1D-myo-inositol 4-phosphate (1-18:1, 2-16:1)  (cytoplasm)
   Genes: INP51 [YIL002C] or INP52 [YNL106C] or INP53 [YOR109W]
   Evidence: PMID 22345606
   Note: model.S(601,1877) curated (PR #222)

90. PI 4-P phosphatase (1-18:1, 2-16:1), cytoplasm, EC 3.1.3.-, 3.1.3.36
   H2O + 1-phosphatidyl-1D-myo-inositol 4-phosphate (1-18:1, 2-16:1) -> 2 H+ + phosphate + 1-phosphatidyl-1D-myo-inositol (1-18:1, 2-16:1)  (cytoplasm)
   Genes: INP52 [YNL106C] or INP53 [YOR109W]
   Evidence: PMID 22345606
   Note: model.S(601,1829) curated (PR #222)

91. PI 4,5-P2 phosphatase (1-16:0, 2-18:1), cytoplasm, EC 3.1.3.-, 3.1.3.36
   H2O + 1-phosphatidyl-1D-myo-inositol 4,5-bisphosphate (1-16:0, 2-18:1) -> 2 H+ + phosphate + 1-phosphatidyl-1D-myo-inositol 4-phosphate (1-16:0, 2-18:1)  (cytoplasm)
   Genes: INP51 [YIL002C] or INP52 [YNL106C] or INP53 [YOR109W]
   Evidence: PMID 22345606
   Note: model.S(601,1878) curated (PR #222)

92. PI 4-P phosphatase (1-16:0, 2-18:1), cytoplasm, EC 3.1.3.-, 3.1.3.36
   H2O + 1-phosphatidyl-1D-myo-inositol 4-phosphate (1-16:0, 2-18:1) -> 2 H+ + phosphate + 1-phosphatidyl-1D-myo-inositol (1-16:0, 2-18:1)  (cytoplasm)
   Genes: INP52 [YNL106C] or INP53 [YOR109W]
   Evidence: PMID 22345606
   Note: model.S(601,1830) curated (PR #222)

93. PI 4,5-P2 phosphatase (1-16:1, 2-18:1), cytoplasm, EC 3.1.3.-, 3.1.3.36
   H2O + 1-phosphatidyl-1D-myo-inositol 4,5-bisphosphate (1-16:1, 2-18:1) -> 2 H+ + phosphate + 1-phosphatidyl-1D-myo-inositol 4-phosphate (1-16:1, 2-18:1)  (cytoplasm)
   Genes: INP51 [YIL002C] or INP52 [YNL106C] or INP53 [YOR109W]
   Evidence: PMID 22345606
   Note: model.S(601,1879) curated (PR #222)

94. PI 4-P phosphatase (1-16:1, 2-18:1), cytoplasm, EC 3.1.3.-, 3.1.3.36
   H2O + 1-phosphatidyl-1D-myo-inositol 4-phosphate (1-16:1, 2-18:1) -> 2 H+ + phosphate + 1-phosphatidyl-1D-myo-inositol (1-16:1, 2-18:1)  (cytoplasm)
   Genes: INP52 [YNL106C] or INP53 [YOR109W]
   Evidence: PMID 22345606
   Note: model.S(601,1831) curated (PR #222)

95. PI 4,5-P2 phosphatase (1-18:0, 2-18:1), cytoplasm, EC 3.1.3.-, 3.1.3.36
   H2O + 1-phosphatidyl-1D-myo-inositol 4,5-bisphosphate (1-18:0, 2-18:1) -> 2 H+ + phosphate + 1-phosphatidyl-1D-myo-inositol 4-phosphate (1-18:0, 2-18:1)  (cytoplasm)
   Genes: INP51 [YIL002C] or INP52 [YNL106C] or INP53 [YOR109W]
   Evidence: PMID 22345606
   Note: model.S(601,1880) curated (PR #222)

96. PI 4-P phosphatase (1-18:0, 2-18:1), cytoplasm, EC 3.1.3.-, 3.1.3.36
   H2O + 1-phosphatidyl-1D-myo-inositol 4-phosphate (1-18:0, 2-18:1) -> 2 H+ + phosphate + 1-phosphatidyl-1D-myo-inositol (1-18:0, 2-18:1)  (cytoplasm)
   Genes: INP52 [YNL106C] or INP53 [YOR109W]
   Evidence: PMID 22345606
   Note: model.S(601,1832) curated (PR #222)

97. PI 4,5-P2 phosphatase (1-18:1, 2-18:1), cytoplasm, EC 3.1.3.-, 3.1.3.36
   H2O + 1-phosphatidyl-1D-myo-inositol 4,5-bisphosphate (1-18:1, 2-18:1) -> 2 H+ + phosphate + 1-phosphatidyl-1D-myo-inositol 4-phosphate (1-18:1, 2-18:1)  (cytoplasm)
   Genes: INP51 [YIL002C] or INP52 [YNL106C] or INP53 [YOR109W]
   Evidence: PMID 22345606
   Note: model.S(601,1881) curated (PR #222)

98. PI 4-P phosphatase (1-18:1, 2-18:1), cytoplasm, EC 3.1.3.-, 3.1.3.36
   H2O + 1-phosphatidyl-1D-myo-inositol 4-phosphate (1-18:1, 2-18:1) -> 2 H+ + phosphate + 1-phosphatidyl-1D-myo-inositol (1-18:1, 2-18:1)  (cytoplasm)
   Genes: INP52 [YNL106C] or INP53 [YOR109W]
   Evidence: PMID 22345606
   Note: model.S(601,1833) curated (PR #222)

99. PI 4,5-P2 phosphatase (1-16:0, 2-16:1), ER membrane, EC 3.1.3.36
   H2O + 1-phosphatidyl-1D-myo-inositol 4,5-bisphosphate (1-16:0, 2-16:1) -> 2 H+ + phosphate + 1-phosphatidyl-1D-myo-inositol 4-phosphate (1-16:0, 2-16:1)  (endoplasmic reticulum membrane)
   Genes: INP54 [YOL065C]
   Evidence: PMID 22345606
   Note: model.S(1281,1882) curated (PR #222)

100. PI 4-P phosphatase (1-16:0, 2-16:1), ER membrane, EC 3.1.3.-
   H2O + 1-phosphatidyl-1D-myo-inositol 4-phosphate (1-16:0, 2-16:1) -> 2 H+ + phosphate + 1-phosphatidyl-1D-myo-inositol (1-16:0, 2-16:1)  (endoplasmic reticulum membrane)
   Genes: SAC1 [YKL212W]
   Evidence: PMID 22345606
   Note: model.S(1281,1834) curated (PR #222)

101. PI 4,5-P2 phosphatase (1-16:1, 2-16:1), ER membrane, EC 3.1.3.36
   H2O + 1-phosphatidyl-1D-myo-inositol 4,5-bisphosphate (1-16:1, 2-16:1) -> 2 H+ + phosphate + 1-phosphatidyl-1D-myo-inositol 4-phosphate (1-16:1, 2-16:1)  (endoplasmic reticulum membrane)
   Genes: INP54 [YOL065C]
   Evidence: PMID 22345606
   Note: model.S(1281,1883) curated (PR #222)

102. PI 4-P phosphatase (1-16:1, 2-16:1), ER membrane, EC 3.1.3.-
   H2O + 1-phosphatidyl-1D-myo-inositol 4-phosphate (1-16:1, 2-16:1) -> 2 H+ + phosphate + 1-phosphatidyl-1D-myo-inositol (1-16:1, 2-16:1)  (endoplasmic reticulum membrane)
   Genes: SAC1 [YKL212W]
   Evidence: PMID 22345606
   Note: model.S(1281,1835) curated (PR #222)

103. PI 4,5-P2 phosphatase (1-18:0, 2-16:1), ER membrane, EC 3.1.3.36
   H2O + 1-phosphatidyl-1D-myo-inositol 4,5-bisphosphate (1-18:0, 2-16:1) -> 2 H+ + phosphate + 1-phosphatidyl-1D-myo-inositol 4-phosphate (1-18:0, 2-16:1)  (endoplasmic reticulum membrane)
   Genes: INP54 [YOL065C]
   Evidence: PMID 22345606
   Note: model.S(1281,1884) curated (PR #222)

104. PI 4-P phosphatase (1-18:0, 2-16:1), ER membrane, EC 3.1.3.-
   H2O + 1-phosphatidyl-1D-myo-inositol 4-phosphate (1-18:0, 2-16:1) -> 2 H+ + phosphate + 1-phosphatidyl-1D-myo-inositol (1-18:0, 2-16:1)  (endoplasmic reticulum membrane)
   Genes: SAC1 [YKL212W]
   Evidence: PMID 22345606
   Note: model.S(1281,1836) curated (PR #222)

105. PI 4,5-P2 phosphatase (1-18:1, 2-16:1), ER membrane, EC 3.1.3.36
   H2O + 1-phosphatidyl-1D-myo-inositol 4,5-bisphosphate (1-18:1, 2-16:1) -> 2 H+ + phosphate + 1-phosphatidyl-1D-myo-inositol 4-phosphate (1-18:1, 2-16:1)  (endoplasmic reticulum membrane)
   Genes: INP54 [YOL065C]
   Evidence: PMID 22345606
   Note: model.S(1281,1885) curated (PR #222)

106. PI 4-P phosphatase (1-18:1, 2-16:1), ER membrane, EC 3.1.3.-
   H2O + 1-phosphatidyl-1D-myo-inositol 4-phosphate (1-18:1, 2-16:1) -> 2 H+ + phosphate + 1-phosphatidyl-1D-myo-inositol (1-18:1, 2-16:1)  (endoplasmic reticulum membrane)
   Genes: SAC1 [YKL212W]
   Evidence: PMID 22345606
   Note: model.S(1281,1837) curated (PR #222)

107. PI 4,5-P2 phosphatase (1-16:0, 2-18:1), ER membrane, EC 3.1.3.36
   H2O + 1-phosphatidyl-1D-myo-inositol 4,5-bisphosphate (1-16:0, 2-18:1) -> 2 H+ + phosphate + 1-phosphatidyl-1D-myo-inositol 4-phosphate (1-16:0, 2-18:1)  (endoplasmic reticulum membrane)
   Genes: INP54 [YOL065C]
   Evidence: PMID 22345606
   Note: model.S(1281,1886) curated (PR #222)

108. PI 4-P phosphatase (1-16:0, 2-18:1), ER membrane, EC 3.1.3.-
   H2O + 1-phosphatidyl-1D-myo-inositol 4-phosphate (1-16:0, 2-18:1) -> 2 H+ + phosphate + 1-phosphatidyl-1D-myo-inositol (1-16:0, 2-18:1)  (endoplasmic reticulum membrane)
   Genes: SAC1 [YKL212W]
   Evidence: PMID 22345606
   Note: model.S(1281,1838) curated (PR #222)

109. PI 4,5-P2 phosphatase (1-16:1, 2-18:1), ER membrane, EC 3.1.3.36
   H2O + 1-phosphatidyl-1D-myo-inositol 4,5-bisphosphate (1-16:1, 2-18:1) -> 2 H+ + phosphate + 1-phosphatidyl-1D-myo-inositol 4-phosphate (1-16:1, 2-18:1)  (endoplasmic reticulum membrane)
   Genes: INP54 [YOL065C]
   Evidence: PMID 22345606
   Note: model.S(1281,1887) curated (PR #222)

110. PI 4-P phosphatase (1-16:1, 2-18:1), ER membrane, EC 3.1.3.-
   H2O + 1-phosphatidyl-1D-myo-inositol 4-phosphate (1-16:1, 2-18:1) -> 2 H+ + phosphate + 1-phosphatidyl-1D-myo-inositol (1-16:1, 2-18:1)  (endoplasmic reticulum membrane)
   Genes: SAC1 [YKL212W]
   Evidence: PMID 22345606
   Note: model.S(1281,1839) curated (PR #222)

111. PI 4,5-P2 phosphatase (1-18:0, 2-18:1), ER membrane, EC 3.1.3.36
   H2O + 1-phosphatidyl-1D-myo-inositol 4,5-bisphosphate (1-18:0, 2-18:1) -> 2 H+ + phosphate + 1-phosphatidyl-1D-myo-inositol 4-phosphate (1-18:0, 2-18:1)  (endoplasmic reticulum membrane)
   Genes: INP54 [YOL065C]
   Evidence: PMID 22345606
   Note: model.S(1281,1888) curated (PR #222)

112. PI 4-P phosphatase (1-18:0, 2-18:1), ER membrane, EC 3.1.3.-
   H2O + 1-phosphatidyl-1D-myo-inositol 4-phosphate (1-18:0, 2-18:1) -> 2 H+ + phosphate + 1-phosphatidyl-1D-myo-inositol (1-18:0, 2-18:1)  (endoplasmic reticulum membrane)
   Genes: SAC1 [YKL212W]
   Evidence: PMID 22345606
   Note: model.S(1281,1840) curated (PR #222)

113. PI 4,5-P2 phosphatase (1-18:1, 2-18:1), ER membrane, EC 3.1.3.36
   H2O + 1-phosphatidyl-1D-myo-inositol 4,5-bisphosphate (1-18:1, 2-18:1) -> 2 H+ + phosphate + 1-phosphatidyl-1D-myo-inositol 4-phosphate (1-18:1, 2-18:1)  (endoplasmic reticulum membrane)
   Genes: INP54 [YOL065C]
   Evidence: PMID 22345606
   Note: model.S(1281,1889) curated (PR #222)

114. PI 4-P phosphatase (1-18:1, 2-18:1), ER membrane, EC 3.1.3.-
   H2O + 1-phosphatidyl-1D-myo-inositol 4-phosphate (1-18:1, 2-18:1) -> 2 H+ + phosphate + 1-phosphatidyl-1D-myo-inositol (1-18:1, 2-18:1)  (endoplasmic reticulum membrane)
   Genes: SAC1 [YKL212W]
   Evidence: PMID 22345606
   Note: model.S(1281,1841) curated (PR #222)

115. PI 4-P 5-kinase (1-16:0, 2-16:1), cell envelope, EC 2.7.1.68
   H+ + ATP + 1-phosphatidyl-1D-myo-inositol 4-phosphate (1-16:0, 2-16:1) -> ADP + 1-phosphatidyl-1D-myo-inositol 4,5-bisphosphate (1-16:0, 2-16:1)  (cell envelope)
   Genes: MSS4 [YDR208W]
   Evidence: PMID 22345606
   Note: model.S(600,1552) curated (PR #222)

116. PI 4,5-P2 phosphatase (1-16:0, 2-16:1), cell envelope, EC 3.1.3.-, 3.1.3.36
   1-phosphatidyl-1D-myo-inositol 4,5-bisphosphate (1-16:0, 2-16:1) + H2O -> 2 H+ + 1-phosphatidyl-1D-myo-inositol 4-phosphate (1-16:0, 2-16:1) + phosphate  (cell envelope)
   Genes: INP51 [YIL002C] or INP52 [YNL106C] or INP53 [YOR109W]
   Evidence: PMID 22345606
   Note: model.S(600,1866) curated (PR #222)

117. PI 4-P phosphatase (1-16:0, 2-16:1), cell envelope, EC 3.1.3.-, 3.1.3.36
   1-phosphatidyl-1D-myo-inositol 4-phosphate (1-16:0, 2-16:1) + H2O -> 2 H+ + 1-phosphatidyl-1D-myo-inositol (1-16:0, 2-16:1) + phosphate  (cell envelope)
   Genes: INP52 [YNL106C] or INP53 [YOR109W]
   Evidence: PMID 22345606
   Note: model.S(600,1818) curated (PR #222)

118. PI 4-P 5-kinase (1-16:1, 2-16:1), cell envelope, EC 2.7.1.68
   H+ + ATP + 1-phosphatidyl-1D-myo-inositol 4-phosphate (1-16:1, 2-16:1) -> ADP + 1-phosphatidyl-1D-myo-inositol 4,5-bisphosphate (1-16:1, 2-16:1)  (cell envelope)
   Genes: MSS4 [YDR208W]
   Evidence: PMID 22345606
   Note: model.S(600,1553) curated (PR #222)

119. PI 4,5-P2 phosphatase (1-16:1, 2-16:1), cell envelope, EC 3.1.3.-, 3.1.3.36
   1-phosphatidyl-1D-myo-inositol 4,5-bisphosphate (1-16:1, 2-16:1) + H2O -> 2 H+ + 1-phosphatidyl-1D-myo-inositol 4-phosphate (1-16:1, 2-16:1) + phosphate  (cell envelope)
   Genes: INP51 [YIL002C] or INP52 [YNL106C] or INP53 [YOR109W]
   Evidence: PMID 22345606
   Note: model.S(600,1867) curated (PR #222)

120. PI 4-P phosphatase (1-16:1, 2-16:1), cell envelope, EC 3.1.3.-, 3.1.3.36
   1-phosphatidyl-1D-myo-inositol 4-phosphate (1-16:1, 2-16:1) + H2O -> 2 H+ + 1-phosphatidyl-1D-myo-inositol (1-16:1, 2-16:1) + phosphate  (cell envelope)
   Genes: INP52 [YNL106C] or INP53 [YOR109W]
   Evidence: PMID 22345606
   Note: model.S(600,1819) curated (PR #222)

121. PI 4-P 5-kinase (1-18:0, 2-16:1), cell envelope, EC 2.7.1.68
   H+ + ATP + 1-phosphatidyl-1D-myo-inositol 4-phosphate (1-18:0, 2-16:1) -> ADP + 1-phosphatidyl-1D-myo-inositol 4,5-bisphosphate (1-18:0, 2-16:1)  (cell envelope)
   Genes: MSS4 [YDR208W]
   Evidence: PMID 22345606
   Note: model.S(600,1554) curated (PR #222)

122. PI 4,5-P2 phosphatase (1-18:0, 2-16:1), cell envelope, EC 3.1.3.-, 3.1.3.36
   1-phosphatidyl-1D-myo-inositol 4,5-bisphosphate (1-18:0, 2-16:1) + H2O -> 2 H+ + 1-phosphatidyl-1D-myo-inositol 4-phosphate (1-18:0, 2-16:1) + phosphate  (cell envelope)
   Genes: INP51 [YIL002C] or INP52 [YNL106C] or INP53 [YOR109W]
   Evidence: PMID 22345606
   Note: model.S(600,1868) curated (PR #222)

123. PI 4-P phosphatase (1-18:0, 2-16:1), cell envelope, EC 3.1.3.-, 3.1.3.36
   1-phosphatidyl-1D-myo-inositol 4-phosphate (1-18:0, 2-16:1) + H2O -> 2 H+ + 1-phosphatidyl-1D-myo-inositol (1-18:0, 2-16:1) + phosphate  (cell envelope)
   Genes: INP52 [YNL106C] or INP53 [YOR109W]
   Evidence: PMID 22345606
   Note: model.S(600,1820) curated (PR #222)

124. PI 4-P 5-kinase (1-18:1, 2-16:1), cell envelope, EC 2.7.1.68
   H+ + ATP + 1-phosphatidyl-1D-myo-inositol 4-phosphate (1-18:1, 2-16:1) -> ADP + 1-phosphatidyl-1D-myo-inositol 4,5-bisphosphate (1-18:1, 2-16:1)  (cell envelope)
   Genes: MSS4 [YDR208W]
   Evidence: PMID 22345606
   Note: model.S(600,1555) curated (PR #222)

125. PI 4,5-P2 phosphatase (1-18:1, 2-16:1), cell envelope, EC 3.1.3.-, 3.1.3.36
   1-phosphatidyl-1D-myo-inositol 4,5-bisphosphate (1-18:1, 2-16:1) + H2O -> 2 H+ + 1-phosphatidyl-1D-myo-inositol 4-phosphate (1-18:1, 2-16:1) + phosphate  (cell envelope)
   Genes: INP51 [YIL002C] or INP52 [YNL106C] or INP53 [YOR109W]
   Evidence: PMID 22345606
   Note: model.S(600,1869) curated (PR #222)

126. PI 4-P phosphatase (1-18:1, 2-16:1), cell envelope, EC 3.1.3.-, 3.1.3.36
   1-phosphatidyl-1D-myo-inositol 4-phosphate (1-18:1, 2-16:1) + H2O -> 2 H+ + 1-phosphatidyl-1D-myo-inositol (1-18:1, 2-16:1) + phosphate  (cell envelope)
   Genes: INP52 [YNL106C] or INP53 [YOR109W]
   Evidence: PMID 22345606
   Note: model.S(600,1821) curated (PR #222)

127. PI 4-P 5-kinase (1-16:0, 2-18:1), cell envelope, EC 2.7.1.68
   H+ + ATP + 1-phosphatidyl-1D-myo-inositol 4-phosphate (1-16:0, 2-18:1) -> ADP + 1-phosphatidyl-1D-myo-inositol 4,5-bisphosphate (1-16:0, 2-18:1)  (cell envelope)
   Genes: MSS4 [YDR208W]
   Evidence: PMID 22345606
   Note: model.S(600,1556) curated (PR #222)

128. PI 4,5-P2 phosphatase (1-16:0, 2-18:1), cell envelope, EC 3.1.3.-, 3.1.3.36
   1-phosphatidyl-1D-myo-inositol 4,5-bisphosphate (1-16:0, 2-18:1) + H2O -> 2 H+ + 1-phosphatidyl-1D-myo-inositol 4-phosphate (1-16:0, 2-18:1) + phosphate  (cell envelope)
   Genes: INP51 [YIL002C] or INP52 [YNL106C] or INP53 [YOR109W]
   Evidence: PMID 22345606
   Note: model.S(600,1870) curated (PR #222)

129. PI 4-P phosphatase (1-16:0, 2-18:1), cell envelope, EC 3.1.3.-, 3.1.3.36
   1-phosphatidyl-1D-myo-inositol 4-phosphate (1-16:0, 2-18:1) + H2O -> 2 H+ + 1-phosphatidyl-1D-myo-inositol (1-16:0, 2-18:1) + phosphate  (cell envelope)
   Genes: INP52 [YNL106C] or INP53 [YOR109W]
   Evidence: PMID 22345606
   Note: model.S(600,1822) curated (PR #222)

130. PI 4-P 5-kinase (1-16:1, 2-18:1), cell envelope, EC 2.7.1.68
   H+ + ATP + 1-phosphatidyl-1D-myo-inositol 4-phosphate (1-16:1, 2-18:1) -> ADP + 1-phosphatidyl-1D-myo-inositol 4,5-bisphosphate (1-16:1, 2-18:1)  (cell envelope)
   Genes: MSS4 [YDR208W]
   Evidence: PMID 22345606
   Note: model.S(600,1557) curated (PR #222)

131. PI 4,5-P2 phosphatase (1-16:1, 2-18:1), cell envelope, EC 3.1.3.-, 3.1.3.36
   1-phosphatidyl-1D-myo-inositol 4,5-bisphosphate (1-16:1, 2-18:1) + H2O -> 2 H+ + 1-phosphatidyl-1D-myo-inositol 4-phosphate (1-16:1, 2-18:1) + phosphate  (cell envelope)
   Genes: INP51 [YIL002C] or INP52 [YNL106C] or INP53 [YOR109W]
   Evidence: PMID 22345606
   Note: model.S(600,1871) curated (PR #222)

132. PI 4-P phosphatase (1-16:1, 2-18:1), cell envelope, EC 3.1.3.-, 3.1.3.36
   1-phosphatidyl-1D-myo-inositol 4-phosphate (1-16:1, 2-18:1) + H2O -> 2 H+ + 1-phosphatidyl-1D-myo-inositol (1-16:1, 2-18:1) + phosphate  (cell envelope)
   Genes: INP52 [YNL106C] or INP53 [YOR109W]
   Evidence: PMID 22345606
   Note: model.S(600,1823) curated (PR #222)

133. PI 4-P 5-kinase (1-18:0, 2-18:1), cell envelope, EC 2.7.1.68
   H+ + ATP + 1-phosphatidyl-1D-myo-inositol 4-phosphate (1-18:0, 2-18:1) -> ADP + 1-phosphatidyl-1D-myo-inositol 4,5-bisphosphate (1-18:0, 2-18:1)  (cell envelope)
   Genes: MSS4 [YDR208W]
   Evidence: PMID 22345606
   Note: model.S(600,1558) curated (PR #222)

134. PI 4,5-P2 phosphatase (1-18:0, 2-18:1), cell envelope, EC 3.1.3.-, 3.1.3.36
   1-phosphatidyl-1D-myo-inositol 4,5-bisphosphate (1-18:0, 2-18:1) + H2O -> 2 H+ + 1-phosphatidyl-1D-myo-inositol 4-phosphate (1-18:0, 2-18:1) + phosphate  (cell envelope)
   Genes: INP51 [YIL002C] or INP52 [YNL106C] or INP53 [YOR109W]
   Evidence: PMID 22345606
   Note: model.S(600,1872) curated (PR #222)

135. PI 4-P phosphatase (1-18:0, 2-18:1), cell envelope, EC 3.1.3.-, 3.1.3.36
   1-phosphatidyl-1D-myo-inositol 4-phosphate (1-18:0, 2-18:1) + H2O -> 2 H+ + 1-phosphatidyl-1D-myo-inositol (1-18:0, 2-18:1) + phosphate  (cell envelope)
   Genes: INP52 [YNL106C] or INP53 [YOR109W]
   Evidence: PMID 22345606
   Note: model.S(600,1824) curated (PR #222)

136. PI 4-P 5-kinase (1-18:1, 2-18:1), cell envelope, EC 2.7.1.68
   H+ + ATP + 1-phosphatidyl-1D-myo-inositol 4-phosphate (1-18:1, 2-18:1) -> ADP + 1-phosphatidyl-1D-myo-inositol 4,5-bisphosphate (1-18:1, 2-18:1)  (cell envelope)
   Genes: MSS4 [YDR208W]
   Evidence: PMID 22345606
   Note: model.S(600,1559) curated (PR #222)

137. PI 4,5-P2 phosphatase (1-18:1, 2-18:1), cell envelope, EC 3.1.3.-, 3.1.3.36
   1-phosphatidyl-1D-myo-inositol 4,5-bisphosphate (1-18:1, 2-18:1) + H2O -> 2 H+ + 1-phosphatidyl-1D-myo-inositol 4-phosphate (1-18:1, 2-18:1) + phosphate  (cell envelope)
   Genes: INP51 [YIL002C] or INP52 [YNL106C] or INP53 [YOR109W]
   Evidence: PMID 22345606
   Note: model.S(600,1873) curated (PR #222)

138. PI 4-P phosphatase (1-18:1, 2-18:1), cell envelope, EC 3.1.3.-, 3.1.3.36
   1-phosphatidyl-1D-myo-inositol 4-phosphate (1-18:1, 2-18:1) + H2O -> 2 H+ + 1-phosphatidyl-1D-myo-inositol (1-18:1, 2-18:1) + phosphate  (cell envelope)
   Genes: INP52 [YNL106C] or INP53 [YOR109W]
   Evidence: PMID 22345606
   Note: model.S(600,1825) curated (PR #222)